Pyrimidine catabolism in an organism or community that the file does not name
Subsystem of Model Exported from COBRA Toolbox (ashi198/GSMM_internship), a genome-scale metabolic model of an organism or community that the file does not name. It holds 15 reactions and 12 genes.

1. Cytosine Deaminase (CSND), EC 3.5.4.1
   cytosine + H2O + H+ → Ammonium + uracil  (cytoplasm)
   Genes: fig|6666666.1014822.peg.4890

2. Pyrimidine-Nucleoside Phosphorylase (Uracil) (PYNP2r), EC 2.4.2.2, 2.4.2.3
   phosphate + Uridine ⇌ alpha-D-Ribose 1-phosphate + uracil  (cytoplasm)
   Genes: fig|6666666.1014822.peg.4530

3. dCMP deaminase irreversible (DCMPDAi)
   dCMP + H2O + H+ → dUMP + Ammonium  (cytoplasm)
   Genes: fig|6666666.1014822.peg.3413

4. 5-Nucleotidase (dUMP) (NTD1), EC 3.1.3.5, 3.1.3.89
   dUMP + H2O → Deoxyuridine + phosphate  (cytoplasm)
   Genes: fig|6666666.1014822.peg.921 or fig|6666666.1014822.peg.1794 or fig|6666666.1014822.peg.790 or fig|6666666.1014822.peg.4242

5. dCTP aminohydrolase (dUMP-forming) (DCTPAH)
   dCTP + 2 H2O → dUMP + Ammonium + Diphosphate  (cytoplasm)
   Genes: fig|6666666.1014822.peg.442

6. DUTP Diphosphatase (DUTPDP), EC 3.6.1.-, 3.6.1.23, 3.6.1.9
   dUTP + H2O → dUMP + H+ + Diphosphate  (cytoplasm)
   Genes: fig|6666666.1014822.peg.1604

7. 5-Methylcytosine aminohydrolase (MCSNAH1r)
   5-Methylcytosine + H2O + H+ → Ammonium + Thymine  (cytoplasm)
   Genes: fig|6666666.1014822.peg.4890

8. Thymidine Phosphorylase (TMDPP), EC 2.4.2.2, 2.4.2.4
   phosphate + Thymidine ⇌ 2-Deoxy-D-ribose 1-phosphate + Thymine  (cytoplasm)
   Genes: fig|6666666.1014822.peg.2225

9. 5-Nucleotidase (dCMP) (NTD3), EC 3.1.3.5, 3.1.3.89
   dCMP + H2O → Deoxycytidine + phosphate  (cytoplasm)
   Genes: fig|6666666.1014822.peg.790 or fig|6666666.1014822.peg.4242 or fig|6666666.1014822.peg.1794 or fig|6666666.1014822.peg.921

10. Deoxycytidine Deaminase (DCYTD), EC 3.5.4.5
   Deoxycytidine + H2O + H+ → Deoxyuridine + Ammonium  (cytoplasm)
   Genes: fig|6666666.1014822.peg.442 or fig|6666666.1014822.peg.2493

11. 5-Nucleotidase (CMP) (NTD4), EC 3.1.3.5, 3.1.3.91
   CMP + H2O → Cytidine + phosphate  (cytoplasm)
   Genes: fig|6666666.1014822.peg.1794 or fig|6666666.1014822.peg.921 or fig|6666666.1014822.peg.4242 or fig|6666666.1014822.peg.790

12. Cytidine Deaminase (CYTD), EC 3.5.4.5
   Cytidine + H2O + H+ → Ammonium + Uridine  (cytoplasm)
   Genes: fig|6666666.1014822.peg.442 or fig|6666666.1014822.peg.2493

13. 5-Nucleotidase (dTMP) (NTD5), EC 3.1.3.35, 3.1.3.5, 3.1.3.89
   dTMP + H2O → phosphate + Thymidine  (cytoplasm)
   Genes: fig|6666666.1014822.peg.921 or fig|6666666.1014822.peg.1794 or fig|6666666.1014822.peg.4242 or fig|6666666.1014822.peg.790

14. P1,P4-Bis(5-nucleosyl)-tetraphosphate nucleotidohydrolase (UP4GH)
   H2O + P1,P4-Bis(5-uridyl) tetraphosphate; UppppU ⇌ 2 H+ + UMP + UTP  (cytoplasm)
   Genes: fig|6666666.1014822.peg.1188

15. 5-Nucleotidase (UMP) (NTD2), EC 3.1.3.5
   H2O + UMP → phosphate + Uridine  (cytoplasm)
   Genes: fig|6666666.1014822.peg.790 or fig|6666666.1014822.peg.4242 or fig|6666666.1014822.peg.921 or fig|6666666.1014822.peg.1794